Vitamin B2 metabolism in Escherichia coli KTE91
Subsystem of AGORA2 Escherichia coli KTE91, a genome-scale metabolic model of Escherichia coli KTE91, version 2.01. It holds 15 reactions and 19 genes.

1. 3,4-Dihydroxy-2-butanone-4-phosphate synthase (DB4PS), EC 4.1.99.12
   D-ribulose 5-phosphate(2-) -> 3,4-dihydroxy-2-butanone 4-phosphate + Formate + proton  (cytosol)
   Genes: 1182694.3.3306_6.peg

2. riboflavin synthase (RBFSa), EC 2.5.1.9
   4-(1-D-Ribitylamino)-5-aminouracil + 3,4-dihydroxy-2-butanone 4-phosphate -> 6,7-Dimethyl-8-(1-D-ribityl)lumazine + 2 Water + hydrogenphosphate  (cytosol)
   Genes: 1182694.3.398_8.peg

3. riboflavin synthase (RBFSb), EC 2.5.1.9
   2 6,7-Dimethyl-8-(1-D-ribityl)lumazine -> 4-(1-D-Ribitylamino)-5-aminouracil + Riboflavin  (cytosol)
   Genes: 1182694.3.1658_10.peg

4. Riboflavin Kinase (RBFK), EC 2.7.1.26
   ATP + Riboflavin -> ADP + FMN + proton  (cytosol)
   Genes: 1182694.3.4724_19_17.peg

5. Acid Phosphatase (FMN) (ACP1_FMN_), EC 3.1.3.2
   FMN + Water -> hydrogenphosphate + Riboflavin  (cytosol)
   Genes: WP_000114278.1 or WP_000985541.1

6. FMN Adenylyltransferase (FMNAT), EC 2.7.7.2
   ATP + FMN + proton -> Flavin adenine dinucleotide oxidized + Diphosphate  (cytosol)
   Genes: 1182694.3.4724_19_17.peg

7. FMN reductase (FMNRx), EC 1.5.1.29
   FMN + proton + Nicotinamide adenine dinucleotide - reduced -> Reduced FMN + Nicotinamide adenine dinucleotide  (cytosol)
   Genes: A1WA_RS18525 or WP_001028095.1

8. diaminohydroxyphosphoribosylaminopryrimidine deaminase (25drapp) (DHPPDA2), EC 3.5.4.26
   2,5-Diamino-6-(ribosylamino)-4-(3H)-pyrimidinone 5-phosphate + Water + proton -> 5-Amino-6-(5-phosphoribosylamino)uracil + Ammonium  (cytosol)
   Genes: 1182694.3.397_2_5.peg

9. 5-amino-6-(5-phosphoribosylamino)uracil reductase (APRAUR), EC 1.1.1.193
   5-Amino-6-(5-phosphoribosylamino)uracil + proton + Nicotinamide adenine dinucleotide phosphate - reduced -> 5-Amino-6-(5-phosphoribitylamino)uracil + Nicotinamide adenine dinucleotide phosphate  (cytosol)
   Genes: 1182694.3.397_2_5.peg

10. pyrimidine phosphatase (PMDPHT), EC 3.1.3.-
   5-Amino-6-(5-phosphoribitylamino)uracil + Water -> 4-(1-D-Ribitylamino)-5-aminouracil + hydrogenphosphate  (cytosol)

11. Ferroxidase (FERO), EC 1.16.3.1
   4 Fe2+ + 4 proton + O2 -> 4 Fe3+ + 2 Water  (cytosol)
   Genes: A1WA_RS19270

12. GTP cyclohydrolase II (GTPCII), EC 3.5.4.25
   GTP + 3 Water -> 2,5-Diamino-6-hydroxy-4-(5-phosphoribosylamino)-pyrimidine + Formate + 2 proton + Diphosphate  (cytosol)
   Genes: 1182694.3.1307.peg

13. diaminohydroxyphosphoribosylaminopyrimidine deaminase (DHPPDA), EC 3.5.4.26
   2,5-Diamino-6-hydroxy-4-(5-phosphoribosylamino)-pyrimidine + Water + proton -> 5-Amino-6-(5-phosphoribosylamino)uracil + Ammonium  (cytosol)
   Genes: (A1WA_RS21335 and A1WA_RS21335) or (A1WA_RS08830 or WP_001295158.1)

14. GTP diphosphokinase (GTPDPK), EC 2.7.6.5
   ATP + GTP -> AMP + Guanosine 3-diphosphate 5-triphosphate + proton  (cytosol)
   Genes: A1WA_RS09370 or A1WA_RS04785 or WP_000226815.1

15. 5-Nucleotidase (dTMP) (NTD5_a), EC 3.1.3.35, 3.1.3.5, 3.1.3.89
   Water + NMN -> hydrogenphosphate + N-Ribosylnicotinamide  (cytosol)
   Genes: A1WA_RS20995 or A1WA_RS02645

Genes: WP_000114278.1, WP_000985541.1, 1182694.3.397_2_5.peg, 1182694.3.3306_6.peg, A1WA_RS21335, A1WA_RS08830, WP_001295158.1, A1WA_RS19270, 1182694.3.4724_19_17.peg, A1WA_RS18525, WP_001028095.1, 1182694.3.1307.peg, A1WA_RS09370, A1WA_RS04785, WP_000226815.1, A1WA_RS20995, A1WA_RS02645, 1182694.3.398_8.peg, 1182694.3.1658_10.peg